One subsystem of Alcanivorax-pacificus (paromita98/RECONSTRUCTION-OF-GENOME-SCALE-METABOLIC-MODEL), a genome-scale metabolic model of Isoalcanivorax pacificus: 16 reactions and 11 genes.

- ATP + CoA + Propionate → PPi + H+ + AMP + Propionyl-CoA in the cytosol. Propanoate:CoA ligase (AMP-forming) (EC 6.2.1.17), encoded by NZ_CP004387_1_3467316_3469235 or NZ_CP004387_1_3580143_3582077. KEGG R00925; MetaNetX MNXR106753.
- Crotonyl-CoA + FADH2 → H+ + FAD + Butyryl-CoA in the cytosol. Butanoyl-CoA:oxygen 2-oxidoreductase (EC 1.3.8.1), encoded by NZ_CP004387_1_1344399_1342630 or NZ_CP004387_1_3409325_3407625 or NZ_CP004387_1_3411226_3409439 or NZ_CP004387_1_4111880_4113604. KEGG R01175; MetaNetX MNXR95302.
- ATP + Propionate → PPi + Propionyladenylate in the cytosol. ATP:propanoate adenylyltransferase (EC 6.2.1.17), encoded by NZ_CP004387_1_3467316_3469235 or NZ_CP004387_1_3580143_3582077. KEGG R01354; MetaNetX MNXR106947.
- CoA + Propionyladenylate → H+ + AMP + Propionyl-CoA in the cytosol. Propionyladenylate:CoA propionyltransferase (EC 6.2.1.17), encoded by NZ_CP004387_1_3467316_3469235 or NZ_CP004387_1_3580143_3582077. KEGG R00926; MetaNetX MNXR106754.
- O2 + 2 Isobutyryl-CoA → 2 H2O + 2 Methacrylyl-CoA in the cytosol. 2-Methylpropanoyl-CoA:oxygen 2,3-oxidoreductase (EC 1.3.8.1), encoded by NZ_CP004387_1_1344399_1342630 or NZ_CP004387_1_3409325_3407625 or NZ_CP004387_1_3411226_3409439 or NZ_CP004387_1_4111880_4113604.
- 3-Hydroxypropanoyl-CoA ⇌ H2O + Acrylyl-CoA in the cytosol. 3-Hydroxypropionyl-CoA hydro-lyase (EC 4.2.1.17), encoded by NZ_CP004387_1_2463094_2461097 or NZ_CP004387_1_2848754_2850901. KEGG R03045; MetaNetX MNXR100691.
- H2O + 3-Hydroxypropanoyl-CoA → 2 H+ + CoA + Hydracrylic acid in the cytosol. rxn02260 (EC 3.1.2.4), encoded by NZ_CP004387_1_2837031_2835940. KEGG R03157; MetaNetX MNXR107991.
- NAD + Hydracrylic acid ⇌ H+ + NADH + 3-Oxopropanoate in the cytosol. 3-hydroxypropanoate:NAD+ oxidoreductase (EC 1.1.1.59), encoded by NZ_CP004387_1_2574997_2573390 or NZ_CP004387_1_913642_912062. KEGG R01608; MetaNetX MNXR94902.
- L-Alanine + 3-Oxopropanoate ⇌ Pyruvate + beta-Alanine in the cytosol. L-Alanine:3-oxopropanoate aminotransferase (EC 2.6.1.18), no gene assigned. KEGG R00907; MetaNetX MNXR95865.
- L-Alanine + 3-Oxo-2-methylpropanoate ⇌ Pyruvate + L-3-Amino-isobutyrate in the cytosol. L-Alanine:3-oxopropanoate aminotransferase (EC 2.6.1.18), no gene assigned.
- H2O + 3-Hydroxypropanoyl-CoA → 2 H+ + CoA + Hydracrylic acid in the cytosol. rxn02261 (EC 3.1.2.4), encoded by NZ_CP004387_1_2837031_2835940. KEGG R03158; MetaNetX MNXR94900.
- O2 + 2 2-Methylbutyryl-CoA → 2 H2O + 2 Tiglyl-CoA in the cytosol. (S)-2-methylbutanoyl-CoA:oxygen 2,3-oxidoreductase (EC 1.3.8.1), encoded by NZ_CP004387_1_1344399_1342630 or NZ_CP004387_1_3409325_3407625 or NZ_CP004387_1_3411226_3409439 or NZ_CP004387_1_4111880_4113604.
- H2O + 3-Hydroxyisobutyryl-CoA → 2 H+ + CoA + 3-Hydroxyisobutyrate in the cytosol. 3-Hydroxy-2-methylpropanoyl-CoA hydrolase (EC 3.1.2.4), encoded by NZ_CP004387_1_2837031_2835940. KEGG R03352; MetaNetX MNXR108112.
- H+ + FAD + Hexanoyl-CoA ⇌ FADH2 + (2E)-Hexenoyl-CoA in the cytosol. Hexanoyl-CoA:(acceptor) 2,3-oxidoreductase (EC 1.3.8.8), encoded by NZ_CP004387_1_1344399_1342630 or NZ_CP004387_1_3409325_3407625 or NZ_CP004387_1_3411226_3409439 or NZ_CP004387_1_4111880_4113604. KEGG R04751; MetaNetX MNXR109093.
- H2O + (S)-3-Hydroxyisobutyryl-CoA → H+ + CoA + 3-Hydroxyisobutyrate in the cytosol. (S)-3-Hydroxyisobutyryl-CoA hydrolase (EC 3.1.2.4), encoded by NZ_CP004387_1_2837031_2835940.
- H2O + 3-Hydroxyisobutyryl-CoA → 2 H+ + CoA + (2R)-3-hydroxy-2-methylpropanoate in the cytosol. 3-Hydroxy-2-methylpropanoyl-CoA hydrolase (EC 3.1.2.4), encoded by NZ_CP004387_1_2837031_2835940.

Genes: NZ_CP004387_1_3467316_3469235, NZ_CP004387_1_3580143_3582077, NZ_CP004387_1_1344399_1342630, NZ_CP004387_1_3409325_3407625, NZ_CP004387_1_3411226_3409439, NZ_CP004387_1_4111880_4113604, NZ_CP004387_1_2574997_2573390, NZ_CP004387_1_913642_912062, NZ_CP004387_1_2463094_2461097, NZ_CP004387_1_2848754_2850901, NZ_CP004387_1_2837031_2835940

Subsystem: beta-alanine biosynthesis II